One subsystem of B_wexlerae (DriesClose/Validation-PaRMMoSaHN), a genome-scale metabolic model of an organism or community that the file does not name: 3 reactions and 4 genes.

1. L-serine ammonia-lyase, EC 4.3.1.17, 4.2.1.13
   L-Serine → Pyruvate + NH3  (cytosol)
   Genes: KMAKEL_13710 and KMAKEL_13715

2. alanine racemase, EC 5.1.1.10, 5.1.1.1
   L-Alanine ⇌ D-Alanine  (cytosol)
   Genes: KMAKEL_16170

3. L-threonine ammonia-lyase (2-oxobutanoate-forming), EC 4.3.1.19, 4.2.1.16
   L-Threonine → NH3 + 2-Oxobutyrate  (cytosol)
   Genes: KMAKEL_00405

Subsystem: PWY-8443